KBase model GCF_000008345.1: Pyruvate metabolism
Organism: Cutibacterium acnes KPA171202
5 reactions and 7 genes.
The model file names no subsystems; reactions are grouped by the subsystem or pathway that their identifiers have in BiGG, VMH, KEGG or MetaCyc, so a group may be only a fragment of its pathway.

1. (R)-Lactate:ferricytochrome-c 2-oxidoreductase (rxn00146_c0), EC 1.1.2.4
   2 Cytochrome c3+ + D-Lactate <=> Pyruvate + 2 H+ + 2 Cytochrome c2+  (cytosol)
   Genes: PPA_RS02750

2. (R)-Lactate:NAD+ oxidoreductase (rxn00500_c0), EC 1.1.1.28
   NAD + D-Lactate <=> NADH + Pyruvate + H+  (cytosol)
   Genes: PPA_RS02750

3. (S)-Lactate:ferricytochrome-c 2-oxidoreductase (rxn00145_c0), EC 1.1.2.3
   2 Cytochrome c3+ + L-Lactate <=> Pyruvate + 2 H+ + 2 Cytochrome c2+  (cytosol)
   Genes: PPA_RS04490 and PPA_RS00065 and PPA_RS09815

4. ATP:pyruvate,phosphate phosphotransferase (rxn00151_c0), EC 2.7.9.1
   ATP + Phosphate + Pyruvate <=> PPi + AMP + Phosphoenolpyruvate + 2 H+  (cytosol)
   Genes: PPA_RS10285

5. (S)-malate:NAD+ oxidoreductase (decarboxylating) (rxn00159_c0), EC 1.1.1.38, 1.1.1.39
   NAD + L-Malate => NADH + CO2 + Pyruvate  (cytosol)
   Genes: PPA_RS01610 and PPA_RS04495

Genes: PPA_RS02750, PPA_RS04490, PPA_RS00065, PPA_RS09815, PPA_RS10285, PPA_RS01610, PPA_RS04495